2702.329 (emmamglass/Gardnerella_Pangenome): Glycerophospholipid metabolism
Organism: Gardnerella vaginalis
7 reactions and 6 genes.
The model file names no subsystems; reactions are grouped by the subsystem or pathway that their identifiers have in BiGG, VMH, KEGG or MetaCyc, so a group may be only a fragment of its pathway.
Identifiers like tts:Ththe16_1193 are KEGG genes, often of other species, which seem to stand in for this genome's matching genes.

- ps_BS + H+ <=> Phosphatidylethanolamine + CO2 in the cytosol. Phsophatidyl-L-serine carboxy-lyase (EC 4.1.1.65), encoded by tts:Ththe16_1193.
- NAD + Glycerol-3-phosphate <=> NADH + H+ + Glycerone-phosphate in the cytosol. 1.1.1.8-RXN (EC 1.1.1.94), encoded by gvh:HMPREF9231_1244.
- NADP + Glycerol-3-phosphate <=> NADPH + H+ + Glycerone-phosphate in the cytosol. Glycerol-3-Phosphate Dehydrogenase (Nad(P)+)-(Nadp) (EC 1.1.1.94), encoded by gvh:HMPREF9231_1244.
- CTP + 1,2-diacyl-sn-glycerol 3-phosphate <=> PPi + CDP-diacylglycerol in the cytosol. CTP:phosphatidate cytidyltransferase (EC 2.7.7.41), encoded by gvg:HMPREF0421_20811.
- CDP-diacylglycerol + Glycerol-3-phosphate <=> Phosphatidylglycerophosphate + CMP + H+ in the cytosol. CDPdiacylglycerol:sn-glycerol-3-phosphate 3-phosphatidyltransferase (EC 2.7.8.5), encoded by gvg:HMPREF0421_20860 or gvg:HMPREF0421_20870.
- CDP-diacylglycerol + Phosphatidylglycerol <=> Cardiolipin + CMP + H+ in the cytosol. Cdp-Diacylglycerol:Phosphatidylglycerol 3-Phosphatidyltransferase (EC 2.7.8.-), encoded by gvg:HMPREF0421_20814.
- (2S)-2,3-bis{[(3R,7R,11R)-3,7,11,15-tetramethylhexadecyl]oxy}propyl phosphate + A <=> 2,3-Bis-O-(geranylgeranyl)glycerol 1-phosphate + AH2 in the cytosol. 2,3-bis-(O-phytanyl)-sn-glycerol 1-phosphate:acceptor oxidoreductase (EC 1.3.99.34), no gene assigned.

Genes: tts:Ththe16_1193, gvg:HMPREF0421_20860, gvg:HMPREF0421_20870, gvg:HMPREF0421_20814, gvh:HMPREF9231_1244, gvg:HMPREF0421_20811